Biotin metabolism in Rhodotorula toruloides NP11
Subsystem of Rhodosporidium toruloides-GEM_v1.3.0 (SysBioChalmers/MESBcourse), a genome-scale metabolic model of Rhodotorula toruloides NP11. It holds 6 reactions and 4 genes.
The model file names no subsystems; reactions are grouped by the subsystem or pathway that their identifiers have in BiGG, VMH, KEGG or MetaCyc, so a group may be only a fragment of its pathway.

reaction | equation | compartment | EC | gene rule | PMID
acetyl-CoA carboxylase, reaction | 1.63406 prot_M7WSJ0 + 5.54905 prot_M7XLR4 + acetyl-CoA + ATP + bicarbonate => ADP + H+ + malonyl-CoA + phosphate | cytoplasm | 6.3.4.14 | RHTO_02161 and RHTO_02004 | -
adenosylmethionine-8-amino-7-oxononanoate transaminase | 3.37332 prot_M7XAJ6 + 8-amino-7-oxononanoate + S-adenosyl-L-methionine => 7,8-diaminononanoate + S-adenosyl-4-methylthio-2-oxobutanoate | cytoplasm | 2.6.1.62 | RHTO_02358 | -
adenosylmethionine-8-amino-7-oxononanoate transaminase (reversible) | 3.37332 prot_M7XAJ6 + 7,8-diaminononanoate + S-adenosyl-4-methylthio-2-oxobutanoate => 8-amino-7-oxononanoate + S-adenosyl-L-methionine | cytoplasm | 2.6.1.62 | RHTO_02358 | -
biotin synthase | 0.897362 prot_M7WYU1 + dethiobiotin + polysulphur => biotin + 2 H+ | cytoplasm | 2.8.1.6 | RHTO_00205 | -
biotin synthase (reversible) | 0.897362 prot_M7WYU1 + biotin + 2 H+ => dethiobiotin + polysulphur | cytoplasm | 2.8.1.6 | RHTO_00205 | -
biotin-[acetyl-CoA-carboxylase] ligase | 2.1533 prot_M7WSJ0 + ATP + biotin + H+ => biotinyl-5'-AMP + diphosphate | cytoplasm | 6.3.4.-, 6.3.4.10, 6.3.4.11, 6.3.4.15, 6.3.4.9 | RHTO_02161 | -